AGORA2 Escherichia coli P0305260 4: Butanoate metabolism
Organism: Escherichia coli P0305260 4
9 reactions and 10 genes.

reaction | equation | compartment | EC | gene rule | PMID
3HBCOAE: (S)-3-Hydroxybutanoyl-coa[c] 3-epimerase | (S)-3-hydroxybutanoyl-CoA(4-) <-> (R)-3-hydroxybutanoyl-CoA(4-) | cytosol | 5.1.2.3 | ECP03052604_RS12390 or ECP03052604_RS20680 | -
ACACCTr: Acetyl-CoA:acetoacetyl-CoA transferase, reversible | Acetoacetyl-CoA + Acetate <-> Acetoacetate + Acetyl-CoA | cytosol | 2.8.3.8 | (ECP03052604_RS08765 or ECP03052604_RS11760) and (ECP03052604_RS11765 or ECP03052604_RS08765) | -
BDH: (R)-3-Hydroxybutanoate:NAD+ oxidoreductase | (R)-3-hydroxybutyrate + NAD+ <-> Acetoacetate + H+ + NADH | cytosol | 1.1.1.30 | ECP03052604_RS14275 | -
BUTCTr: Acetyl-CoA:butyrate-CoA transferase, reversible | Acetate + Butanoyl-CoA <-> Acetyl-CoA + Butyrate | cytosol | 2.8.3.8 | (ECP03052604_RS11760 or ECP03052604_RS08765) and (ECP03052604_RS11765 or ECP03052604_RS08765) | -
GLUTCOADH2: glutaryl-CoA dehydrogenase | FAD + glutaryl-CoA(5-) + H+ -> crotonoyl-CoA(4-) + CO2 + FADH2 | cytosol | 1.3.8.6 | - | -
ACOAD1: acyl-CoA dehydrogenase (butanoyl-CoA) | crotonoyl-CoA(4-) + H+ + NADH <-> Butanoyl-CoA + NAD+ | cytosol | 1.3.8.1 | ECP03052604_RS19055 | -
MALDDH: malate decarboxylating oxidoreductase (decarboxylating) | D-Malate + NAD+ -> CO2 + NADH + Pyruvate | cytosol | 1.1.1.83 | ECP03052604_RS09325 and ECP03052604_RS09325 | -
SSALxr: succinate-semialdehyde dehydrogenase (NAD), reversible | H2O + NAD+ + Succinic semialdehyde <-> 2 H+ + NADH + Succinate | cytosol | 1.2.1.16, 1.2.1.24 | ECP03052604_RS07865 | -
SSALyr: succinate-semialdehyde dehydrogenase (NADP), reversible | H2O + NADP+ + Succinic semialdehyde <-> 2 H+ + NADPH + Succinate | cytosol | 1.2.1.16 | ECP03052604_RS13885 | -

Genes: ECP03052604_RS12390, ECP03052604_RS20680, ECP03052604_RS08765, ECP03052604_RS11760, ECP03052604_RS11765, ECP03052604_RS19055, ECP03052604_RS14275, ECP03052604_RS09325, ECP03052604_RS07865, ECP03052604_RS13885